uracil degradation I (reductive) in an organism or community that the file does not name
Subsystem of GCA_013304445.1 (dienerlab/2026_strain_course), a genome-scale metabolic model of an organism or community that the file does not name. It holds 3 reactions and 1 gene.

1. 5,6-Dihydrouracil:NADP+ oxidoreductase, EC 1.3.1.2
   NADP + Hydrouracil <=> H+ + NADPH + Uracil  (cytosol)
   Genes: JAAITA010000010_1_77

2. 5,6-Dihydrothymine:NADP+ oxidoreductase, EC 1.3.1.2
   NADP + Dihydrothymine <=> H+ + NADPH + Thymine  (cytosol)
   Genes: JAAITA010000010_1_77

3. 5,6-dihydro-5-fluorouracil:NADP+ 5-oxidoreductase, EC 1.3.1.2
   H+ + NADPH + 5-FU <=> NADP + 5-Fluorodihydrouracil  (cytosol)
   Genes: JAAITA010000010_1_77